Pathway: Degradation of aromatic compounds - Idiomarina sp. OT37-5b
KEGG pathway idt01220
Organism: Idiomarina sp. OT37-5b (Prokaryotes > Bacteria > other Gammaproteobacteria > Idiomarina)
Derived from the reference map by orthology, which does not show that the pathway is active here.
Only part of this genome's gene assignments is listed here.
Class: Pathway map

## Reactions
Phenol => 4-Hydroxybenzoate. 4-Hydroxybenzoate <=> Phenol + CO2 (R01238, EC 4.1.1.61). Catalysed by flavin prenyltransferase: C5610_11785.
1-Hydroxymethylnaphthalene => 1-Naphthaldehyde. 1-Hydroxymethylnaphthalene + NAD+ <=> 1-Naphthaldehyde + NADH + H+ (R06917, EC 1.1.1.1). Catalysed by S-(hydroxymethyl)glutathione dehydrogenase / alcohol dehydrogenase: C5610_08895.
(2-Naphthyl)methanol => 2-Naphthaldehyde. (2-Naphthyl)methanol + NAD+ <=> 2-Naphthaldehyde + NADH + H+ (R06927, EC 1.1.1.1). Catalysed by S-(hydroxymethyl)glutathione dehydrogenase / alcohol dehydrogenase: C5610_08895.
